A KEGG organism pathway
Organism: Aquicella lusitana (Prokaryotes > Bacteria > other Gammaproteobacteria > Aquicella) (part 5 of 5)
The steps and any description are KEGG's general ones. This genome's genes are matched to them by orthology.

[Further reactions]
alpha,alpha-Trehalose <=> D-Glucose. alpha,alpha-Trehalose + H2O <=> 2 D-Glucose (R00010, EC 3.2.1.28). Catalysed by alpha,alpha-trehalase: treA (AQULUS_02890).
Cellulose <=> Cellodextrin. Cellulose + H2O <=> Cellulose + Cellodextrin (R11307, EC 3.2.1.4). Catalysed by endoglucanase: celE (AQULUS_12960).
Cellodextrin <=> Cellobiose (R11308, EC 3.2.1.4). Catalysed by endoglucanase: celE.
D-Glucuronolactone <=> D-Glucarate. D-Glucuronolactone + NAD+ + 2 H2O <=> D-Glucarate + NADH + H+ (R02957, EC 1.2.1.3). Catalysed by aldehyde dehydrogenase (NAD+): mdlD.
Indole-3-acetaldehyde <=> Indole-3-acetate. Indole-3-acetaldehyde + NAD+ + H2O <=> Indole-3-acetate + NADH + H+ (R02678, EC 1.2.1.3). Catalysed by aldehyde dehydrogenase (NAD+): mdlD.
(Indol-3-yl)acetamide <=> Indole-3-acetate. (Indol-3-yl)acetamide + H2O <=> Indole-3-acetate + Ammonia (R03096, EC 3.5.1.4). Catalysed by amidase: gatA_2, gatA_3.
Nicotinate D-ribonucleotide <=> Nicotinate. Nicotinate D-ribonucleotide + Diphosphate + ADP + Orthophosphate <=> Nicotinate + 5-Phospho-alpha-D-ribose 1-diphosphate + ATP + H2O + H+ (R01724, EC 6.3.4.21). Catalysed by nicotinate phosphoribosyltransferase: pncB2 (AQULUS_19360).
Nicotinate <=> Nicotinamide. Nicotinamide + H2O <=> Nicotinate + Ammonia (R01268, EC 3.5.1.19). Catalysed by nicotinamidase/pyrazinamidase: rutB (AQULUS_09600).
Nicotinate D-ribonucleotide <=> Deamino-NAD+. Deamino-NAD+ + H2O <=> AMP + Nicotinate D-ribonucleotide (R03004, EC 3.6.1.22). Catalysed by NAD+ diphosphatase: nudC (AQULUS_22520).
Nicotinate D-ribonucleotide <=> Nicotinate D-ribonucleoside. Nicotinate D-ribonucleotide + H2O <=> Nicotinate D-ribonucleoside + Orthophosphate (R03346, EC 3.1.3.5). Catalysed by 5'/3'-nucleotidase: surE.
Nicotinate D-ribonucleoside <=> Nicotinate. Nicotinate D-ribonucleoside + Orthophosphate <=> Nicotinate + alpha-D-Ribose 1-phosphate + H+ (R02295, EC 2.4.2.1). Catalysed by purine-nucleoside phosphorylase: xapA.
NAD+ <=> NADP+. ATP + NAD+ <=> ADP + NADP+ (R00104, EC 2.7.1.23). Catalysed by NAD+ kinase: nadK (AQULUS_06630).
NAD+ <=> NADP+. NADPH + NAD+ + H+ <=> NADP+ + NADH + H+ (R13176, EC 7.1.1.1). Catalysed by proton-translocating NAD(P)+ transhydrogenase subunit alpha: pntAA (AQULUS_22290), pntA (AQULUS_22300); proton-translocating NAD(P)+ transhydrogenase subunit beta: pntB (AQULUS_22310).
dGDP <=> dGTP. dGTP + Pyruvate <=> dGDP + Phosphoenolpyruvate (R01858, EC 2.7.1.40). Catalysed by pyruvate kinase: pykA.
dGDP <=> dGMP. ATP + dGMP <=> ADP + dGDP (R02090, EC 2.7.4.8). Catalysed by guanylate kinase: gmk.
dCDP <=> dCMP. ATP + dCMP <=> ADP + dCDP (R01665, EC 2.7.4.25). Catalysed by CMP/dCMP kinase: cmk.
4-Methyl-2-oxopentanoate <=> L-Leucine. L-Leucine + H2O + NAD+ <=> 4-Methyl-2-oxopentanoate + Ammonia + NADH + H+ (R01088, EC 1.4.1.9). Catalysed by leucine dehydrogenase: ldh_1, ldh_2.
Links Enzyme N6-(lipoyl)lysine + 4-Methyl-2-oxopentanoate and [Dihydrolipoyllysine-residue (2-methylpropanoyl)transferase] S-(3-methylbutanoyl)dihydrolipoyllysine. 4-Methyl-2-oxopentanoate + Enzyme N6-(lipoyl)lysine <=> [Dihydrolipoyllysine-residue (2-methylpropanoyl)transferase] S-(3-methylbutanoyl)dihydrolipoyllysine + CO2 (R01702, EC 1.2.4.4). Catalysed by 2-oxoisovalerate dehydrogenase E1 component subunit alpha: pdhA; 2-oxoisovalerate dehydrogenase E1 component subunit beta: pdhB.
L-Alanine <=> Pyruvate. L-Alanine + NAD+ + H2O <=> Pyruvate + Ammonia + NADH + H+ (R00396, EC 1.4.1.1). Catalysed by alanine dehydrogenase: ald (AQULUS_12040).
L-Alanine <=> D-Alanine (R00401, EC 5.1.1.1). Catalysed by alanine racemase: alr (AQULUS_04380).
4-Guanidinobutanamide <=> 4-Guanidinobutanoate. 4-Guanidinobutanamide + H2O <=> 4-Guanidinobutanoate + Ammonia (R03180, EC 3.5.1.4). Catalysed by amidase: gatA_2, gatA_3.
Pyridoxal phosphate <=> Pyridoxamine phosphate. Pyridoxamine phosphate + H2O + Oxygen <=> Pyridoxal phosphate + Ammonia + Hydrogen peroxide (R00277, EC 1.4.3.5). Catalysed by pyridoxamine 5'-phosphate oxidase: pdxH.
O-Phospho-L-serine <=> L-Cysteine. O-Phospho-L-serine + Hydrogen sulfide <=> L-Cysteine + Orthophosphate (R07274, EC 2.5.1.47). Catalysed by cysteine synthase: cbs.
Thymine <=> Thymidine. Thymidine + Orthophosphate <=> Thymine + 2-Deoxy-D-ribose 1-phosphate (R01570, EC 2.4.2.4). Catalysed by thymidine phosphorylase: pdp (AQULUS_13180).
Thymidine <=> dTMP. ATP + Thymidine <=> ADP + dTMP (R01567, EC 2.7.1.21). Catalysed by thymidine kinase: tdk (AQULUS_14650).
Thymidine <=> dTMP. dTMP + H2O <=> Thymidine + Orthophosphate (R01569, EC 3.1.3.5). Catalysed by 5'/3'-nucleotidase: surE.
7,8-Diaminononanoate <=> 8-Amino-7-(carboxyamino)nonanoate. 7,8-Diaminononanoate + CO2 <=> 8-Amino-7-(carboxyamino)nonanoate (R12933, EC 6.3.3.3). Catalysed by dethiobiotin synthetase: bioD1.
3-Hydroxypimeloyl-CoA <=> 3-Oxopimeloyl-CoA. 3-Hydroxypimeloyl-CoA + NAD+ <=> 3-Oxopimeloyl-CoA + NADH + H+ (R05305, EC 1.1.1.35). Catalysed by 3-hydroxyacyl-CoA dehydrogenase / enoyl-CoA hydratase / 3-hydroxybutyryl-CoA epimerase: fadJ.
Biotin <=> Biotinyl-5'-AMP. ATP + Biotin <=> Diphosphate + Biotinyl-5'-AMP (R01074, EC 6.3.4.15). Catalysed by BirA family transcriptional regulator, biotin operon repressor / biotin---[acetyl-CoA-carboxylase] ligase: birA_1 (AQULUS_16790), birA_2 (AQULUS_18790).
Biotinyl-5'-AMP <=> Holo-[carboxylase]. Biotinyl-5'-AMP + Apo-[carboxylase] <=> AMP + Holo-[carboxylase] (R05145, EC 6.3.4.15). Catalysed by BirA family transcriptional regulator, biotin operon repressor / biotin---[acetyl-CoA-carboxylase] ligase: birA_1, birA_2.
HCO3- <=> CO2. HCO3- + H+ <=> CO2 + H2O (R10092, EC 4.2.1.1). Catalysed by carbonic anhydrase: icfA (AQULUS_03660), bicA (AQULUS_11450), cynT (AQULUS_21840).
Starch <=> alpha-D-Glucose. Starch + H2O <=> D-Glucose + Starch (R01790, EC 3.2.1.3). Catalysed by glucoamylase: AQULUS_12390.
S-Adenosyl-L-homocysteine <=> S-Inosyl-L-homocysteine. S-Adenosyl-L-homocysteine + H2O <=> S-Inosyl-L-homocysteine + Ammonia (R00193, EC 3.5.4.28). Catalysed by 5-methylthioadenosine/S-adenosylhomocysteine deaminase: mtaD.
7,8-Dihydrobiopterin <=> Biopterin. 7,8-Dihydrobiopterin + NADP+ <=> Biopterin + NADPH + H+ (R12644, EC 1.5.1.33). Catalysed by pteridine reductase: fabG_3 (AQULUS_18510).
Tetrahydrobiopterin <=> Biopterin. Tetrahydrobiopterin + 2 NADP+ <=> Biopterin + 2 NADPH + 2 H+ (R01812, EC 1.5.1.33). Catalysed by pteridine reductase: fabG_3.
Tetrahydrobiopterin <=> 4a-Hydroxytetrahydrobiopterin. L-Phenylalanine + Tetrahydrobiopterin + Oxygen <=> L-Tyrosine + 4a-Hydroxytetrahydrobiopterin (R07211, EC 1.14.16.1). Catalysed by phenylalanine-4-hydroxylase: phhA.
4a-Hydroxytetrahydrobiopterin <=> Dihydrobiopterin. 4a-Hydroxytetrahydrobiopterin <=> Dihydrobiopterin + H2O (R04734, EC 4.2.1.96). Catalysed by 4a-hydroxytetrahydrobiopterin dehydratase: AQULUS_22270.
Tetrahydrobiopterin <=> 7,8-Dihydrobiopterin. Tetrahydrobiopterin + NADP+ <=> 7,8-Dihydrobiopterin + NADPH + H+ (R11765, EC 1.5.1.3, 1.5.1.33). Catalysed by dihydrofolate reductase: dfrA; pteridine reductase: fabG_3.
Sphinganine 1-phosphate <=> Ethanolamine phosphate. Sphinganine 1-phosphate <=> Ethanolamine phosphate + Hexadecanal (R02464, EC 4.1.2.27). Catalysed by sphinganine-1-phosphate aldolase: AQULUS_00390.
Sphinganine <=> Dihydroceramide. Dihydroceramide + H2O <=> Fatty acid + Sphinganine (R06518, EC 3.5.1.23). Catalysed by neutral ceramidase: AQULUS_16940.
Phytosphingosine <=> Phytoceramide. Phytoceramide + H2O <=> Fatty acid + Phytosphingosine (R06528, EC 3.5.1.23). Catalysed by neutral ceramidase: AQULUS_16940.
S-(Hydroxymethyl)glutathione <=> S-Formylglutathione. S-(Hydroxymethyl)glutathione + NAD+ <=> S-Formylglutathione + NADH + H+ (R06983, EC 1.1.1.284). Catalysed by S-(hydroxymethyl)glutathione dehydrogenase / alcohol dehydrogenase: AQULUS_05520.
Propanoate <=> Propanoyl-CoA. ATP + Propanoate + CoA <=> AMP + Diphosphate + Propanoyl-CoA (R00925, EC 6.2.1.1). Catalysed by acetyl-CoA synthetase: acs, acsA.
D-Tagatose 6-phosphate <=> D-Tagatose 1,6-bisphosphate. D-Tagatose 6-phosphate + ATP <=> D-Tagatose 1,6-bisphosphate + ADP (R03236, EC 2.7.1.11). Catalysed by ATP-dependent phosphofructokinase / diphosphate-dependent phosphofructokinase: pfp.
myo-Inositol 4-phosphate <=> myo-Inositol. myo-Inositol 4-phosphate + H2O <=> myo-Inositol + Orthophosphate (R01186, EC 3.1.3.25). Catalysed by myo-inositol-1(or 4)-monophosphatase: suhB_1, suhB_2.
4-Aminobutyraldehyde <=> 4-Aminobutanoate. 4-Aminobutyraldehyde + NADP+ + H2O <=> 4-Aminobutanoate + NADPH + H+ (R01986, EC 1.2.1.3). Catalysed by aldehyde dehydrogenase (NAD+): mdlD.
4-Aminobutyraldehyde <=> 4-Aminobutanoate. 4-Aminobutyraldehyde + NAD+ + H2O <=> 4-Aminobutanoate + NADH + H+ (R02549, EC 1.2.1.3). Catalysed by aldehyde dehydrogenase (NAD+): mdlD.
3,4-Dihydroxymandelaldehyde <=> 3,4-Dihydroxyphenylethyleneglycol. 3,4-Dihydroxyphenylethyleneglycol + NAD+ <=> 3,4-Dihydroxymandelaldehyde + NADH + H+ (R04880, EC 1.1.1.1). Catalysed by S-(hydroxymethyl)glutathione dehydrogenase / alcohol dehydrogenase: AQULUS_05520; alcohol dehydrogenase, propanol-preferring: adhA.
L-Glutamate 5-semialdehyde <=> L-Glutamate. L-Glutamate 5-semialdehyde + NAD+ + H2O <=> L-Glutamate + NADH + H+ (R00245, EC 1.2.1.88). Catalysed by RHH-type transcriptional regulator, proline utilization regulon repressor / proline dehydrogenase / delta 1-pyrroline-5-carboxylate dehydrogenase: putA.
sn-Glycerol 3-phosphate <=> Glycerone phosphate. sn-Glycerol 3-phosphate + NAD+ <=> Glycerone phosphate + NADH + H+ (R00842, EC 1.1.1.94). Catalysed by glycerol-3-phosphate dehydrogenase (NAD(P)+): gpsA (AQULUS_03830).
sn-Glycerol 3-phosphate <=> Glycerone phosphate. sn-Glycerol 3-phosphate + NADP+ <=> Glycerone phosphate + NADPH + H+ (R00844, EC 1.1.1.94). Catalysed by glycerol-3-phosphate dehydrogenase (NAD(P)+): gpsA.
sn-Glycerol 3-phosphate <=> Glycerol. ATP + Glycerol <=> ADP + sn-Glycerol 3-phosphate (R00847, EC 2.7.1.30). Catalysed by glycerol kinase: glpK (AQULUS_22190).
sn-Glycerol 3-phosphate <=> 1-Acyl-sn-glycerol 3-phosphate. Acyl phosphate + sn-Glycerol 3-phosphate <=> 1-Acyl-sn-glycerol 3-phosphate + Orthophosphate (R12241, EC 2.3.1.275). Catalysed by acyl phosphate:glycerol-3-phosphate acyltransferase: plsY (AQULUS_03020).
N-Acetyl-D-glucosamine 6-phosphate <=> D-Glucosamine 6-phosphate. N-Acetyl-D-glucosamine 6-phosphate + H2O <=> D-Glucosamine 6-phosphate + Acetate (R02059, EC 3.5.1.25). Catalysed by N-acetylglucosamine-6-phosphate deacetylase: nagA (AQULUS_03930).
4-Deoxy-L-threo-hex-4-enopyranuronate <=> 5-Dehydro-4-deoxy-D-glucuronate (R13196, EC 4.2.99.25). Catalysed by unsaturated pyranuronate lyase: AQULUS_23510.
Phosphatidylethanolamine <=> Phosphatidate. Phosphatidylethanolamine + H2O <=> Ethanolamine + Phosphatidate (R02051, EC 3.1.4.4). Catalysed by phospholipase D1/2: clsA_2.
CDP-diacylglycerol <=> Phosphatidylglycerophosphate. CDP-diacylglycerol + sn-Glycerol 3-phosphate <=> CMP + Phosphatidylglycerophosphate (R01801, EC 2.7.8.5). Catalysed by CDP-diacylglycerol---glycerol-3-phosphate 3-phosphatidyltransferase: pgsA (AQULUS_10760).
Phosphatidylglycerophosphate <=> Phosphatidylglycerol. Phosphatidylglycerophosphate + H2O <=> Phosphatidylglycerol + Orthophosphate (R02029, EC 3.1.3.27). Catalysed by phosphatidylglycerophosphatase A: pgpA (AQULUS_04760).
Cardiolipin <=> Phosphatidylglycerol. 2 Phosphatidylglycerol <=> Cardiolipin + Glycerol (R07390, EC 2.7.8.-). Catalysed by cardiolipin synthase A/B: ywiE (AQULUS_13670).
D-Glucose 6-phosphate <=> D-Glucose. ATP + D-Glucose <=> ADP + D-Glucose 6-phosphate (R00299, EC 2.7.1.2). Catalysed by glucokinase: glk.
D-Glucose 6-phosphate <=> D-Fructose 6-phosphate (R00771, EC 5.3.1.9). Catalysed by glucose-6-phosphate isomerase: pgi.
Glutathione <=> Cys-Gly. Glutathione + H2O <=> Cys-Gly + L-Glutamate (R00494, EC 3.4.19.13). Catalysed by gamma-glutamyltranspeptidase / glutathione hydrolase: ggt (AQULUS_02060).
Cys-Gly <=> Glycine + L-Cysteine. Cys-Gly + H2O <=> L-Cysteine + Glycine (R00899, EC 3.4.11.1, 3.4.11.2). Catalysed by leucyl aminopeptidase: pepA_1 (AQULUS_12030), pepA_2 (AQULUS_12100); aminopeptidase N: pepN (AQULUS_09640).
Glutathione <=> (5-L-Glutamyl)-L-amino acid. Glutathione + L-Amino acid <=> Cys-Gly + (5-L-Glutamyl)-L-amino acid (R01262, EC 2.3.2.2). Catalysed by gamma-glutamyltranspeptidase / glutathione hydrolase: ggt.
Glutathione <=> R-S-Glutathione. RX + Glutathione <=> Halide + R-S-Glutathione (R03522, EC 2.5.1.18). Catalysed by glutathione S-transferase: gstB (AQULUS_22480).
R-S-Glutathione <=> R-S-Cysteinylglycine. R-S-Glutathione + H2O <=> R-S-Cysteinylglycine + L-Glutamate (R03916, EC 2.3.2.2). Catalysed by gamma-glutamyltranspeptidase / glutathione hydrolase: ggt.
R-S-Cysteinylglycine <=> S-Substituted L-cysteine. R-S-Cysteinylglycine + H2O <=> S-Substituted L-cysteine + Glycine (R04951, EC 3.4.11.1, 3.4.11.2). Catalysed by leucyl aminopeptidase: pepA_1, pepA_2; aminopeptidase N: pepN.
Peptide <=> L-Proline. Peptide + H2O <=> L-Proline + Peptide (R00135, EC 3.4.11.5). Catalysed by proline iminopeptidase: pip (AQULUS_01960).
ITP <=> IMP. ITP + H2O <=> IMP + Diphosphate (R00720, EC 3.6.1.66). Catalysed by XTP/dITP diphosphohydrolase: rdgB.
ITP <=> IDP. ATP + IDP <=> ADP + ITP (R00722, EC 2.7.4.6). Catalysed by nucleoside-diphosphate kinase: ndk.
Ethanol <=> Acetaldehyde. Ethanol + NADP+ <=> Acetaldehyde + NADPH + H+ (R00746, EC 1.1.1.2). Catalysed by alcohol dehydrogenase (NADP+): AQULUS_06930; alcohol dehydrogenase (NADP+): adhC (AQULUS_13250).
Ethanol <=> Acetaldehyde. Ethanol + NAD+ <=> Acetaldehyde + NADH + H+ (R00754, EC 1.1.1.1). Catalysed by S-(hydroxymethyl)glutathione dehydrogenase / alcohol dehydrogenase: AQULUS_05520; alcohol dehydrogenase, propanol-preferring: adhA.
Cob(I)alamin <=> Cobamide coenzyme. ATP + Cob(I)alamin <=> Triphosphate + Cobamide coenzyme (R01492, EC 2.5.1.17). Catalysed by cob(I)alamin adenosyltransferase: yvqK.
Deoxycytidine <=> dCMP. dCMP + H2O <=> Deoxycytidine + Orthophosphate (R01664, EC 3.1.3.5). Catalysed by 5'/3'-nucleotidase: surE.
Pyridoxal <=> Pyridoxamine. Pyridoxamine + H2O + Oxygen <=> Pyridoxal + Ammonia + Hydrogen peroxide (R01710, EC 1.4.3.5). Catalysed by pyridoxamine 5'-phosphate oxidase: pdxH.
Pyridoxal <=> Pyridoxine. Pyridoxine + Oxygen <=> Pyridoxal + Hydrogen peroxide (R01711, EC 1.4.3.5). Catalysed by pyridoxamine 5'-phosphate oxidase: pdxH.
(R)-S-Lactoylglutathione <=> (R)-Lactate. (R)-S-Lactoylglutathione + H2O <=> Glutathione + (R)-Lactate (R01736, EC 3.1.2.6). Catalysed by hydroxyacylglutathione hydrolase: gloB (AQULUS_01920).
D-Glucosamine <=> D-Glucosamine 6-phosphate. ATP + D-Glucosamine <=> ADP + D-Glucosamine 6-phosphate (R01961, EC 2.7.1.8). Catalysed by glucosamine kinase: gspK (AQULUS_03920).
Imidazole-4-acetaldehyde <=> Imidazole-4-acetate. Imidazole-4-acetaldehyde + NAD+ + H2O <=> Imidazole-4-acetate + NADH + H+ (R04065, EC 1.2.1.3). Catalysed by aldehyde dehydrogenase (NAD+): mdlD.
Nicotinamide-beta-riboside <=> Nicotinamide. Nicotinamide-beta-riboside + Orthophosphate <=> Nicotinamide + alpha-D-Ribose 1-phosphate (R02294, EC 2.4.2.1). Catalysed by purine-nucleoside phosphorylase: xapA.
Nicotinamide-beta-riboside <=> Nicotinamide D-ribonucleotide. Nicotinamide D-ribonucleotide + H2O <=> Nicotinamide-beta-riboside + Orthophosphate (R02323, EC 3.1.3.5). Catalysed by 5'/3'-nucleotidase: surE.
Nicotinamide D-ribonucleotide <=> NAD+. NAD+ + H2O <=> AMP + Nicotinamide D-ribonucleotide (R00103, EC 3.6.1.22). Catalysed by NAD+ diphosphatase: nudC.
Nicotinamide D-ribonucleotide <=> NAD+. ATP + Nicotinamide D-ribonucleotide <=> Diphosphate + NAD+ (R00137, EC 2.7.7.18). Catalysed by nicotinate-nucleotide adenylyltransferase: nadD.
Nicotinamide D-ribonucleotide <=> Nicotinate D-ribonucleotide. Nicotinamide D-ribonucleotide + H2O <=> Nicotinate D-ribonucleotide + Ammonia (R02322, EC 3.5.1.42). Catalysed by nicotinamide-nucleotide amidase: pncC (AQULUS_07870).
Deoxyuridine <=> dUMP. ATP + Deoxyuridine <=> ADP + dUMP (R02099, EC 2.7.1.21). Catalysed by thymidine kinase: tdk.
Deoxyuridine <=> dUMP. dUMP + H2O <=> Deoxyuridine + Orthophosphate (R02102, EC 3.1.3.5). Catalysed by 5'/3'-nucleotidase: surE.
Deoxyuridine <=> Uracil. Deoxyuridine + Orthophosphate <=> Uracil + 2-Deoxy-D-ribose 1-phosphate (R02484, EC 2.4.2.3, 2.4.2.4, 2.4.2.1). Catalysed by uridine phosphorylase: udp; thymidine phosphorylase: pdp; purine-nucleoside phosphorylase: xapA.
beta-D-Fructose 6-phosphate <=> alpha-D-Glucose 6-phosphate. alpha-D-Glucose 6-phosphate <=> beta-D-Fructose 6-phosphate (R02740, EC 5.3.1.9). Catalysed by glucose-6-phosphate isomerase: pgi.
2-Deoxy-D-ribose 1-phosphate <=> 2-Deoxy-D-ribose 5-phosphate (R02749, EC 5.4.2.7). Catalysed by phosphopentomutase: deoB.
2-Deoxy-D-ribose 5-phosphate <=> D-Glyceraldehyde 3-phosphate. 2-Deoxy-D-ribose 5-phosphate <=> D-Glyceraldehyde 3-phosphate + Acetaldehyde (R01066, EC 4.1.2.4). Catalysed by deoxyribose-phosphate aldolase: deoC (AQULUS_18980).
3-Oxoacyl-[acyl-carrier protein] <=> (3R)-3-Hydroxyacyl-[acyl-carrier protein]. (3R)-3-Hydroxyacyl-[acyl-carrier protein] + NADP+ <=> 3-Oxoacyl-[acyl-carrier protein] + NADPH + H+ (R02767, EC 1.1.1.100). Catalysed by 3-oxoacyl-[acyl-carrier protein] reductase: fabG_1, fabG_2.
(3R)-3-Hydroxyacyl-[acyl-carrier protein] <=> trans-2,3-Dehydroacyl-[acyl-carrier protein]. (3R)-3-Hydroxyacyl-[acyl-carrier protein] <=> trans-2,3-Dehydroacyl-[acyl-carrier protein] + H2O (R10208, EC 4.2.1.59). Catalysed by 3-hydroxyacyl-[acyl-carrier-protein] dehydratase: fabZ.
UDP-N-acetylmuramoyl-L-alanine <=> UDP-N-acetylmuramoyl-L-alanyl-D-glutamate. ATP + UDP-N-acetylmuramoyl-L-alanine + D-Glutamate <=> ADP + Orthophosphate + UDP-N-acetylmuramoyl-L-alanyl-D-glutamate (R02783, EC 6.3.2.9). Catalysed by UDP-N-acetylmuramoylalanine--D-glutamate ligase: murD (AQULUS_06970).
UDP-N-acetylmuramoyl-L-alanyl-gamma-D-glutamyl-L-lysine <=> UDPMurNAc(oyl-L-Ala-D-gamma-Glu-L-Lys-D-Ala-D-Ala). ATP + UDP-N-acetylmuramoyl-L-alanyl-gamma-D-glutamyl-L-lysine + D-Alanyl-D-alanine <=> ADP + Orthophosphate + UDPMurNAc(oyl-L-Ala-D-gamma-Glu-L-Lys-D-Ala-D-Ala) (R04573, EC 6.3.2.10). Catalysed by UDP-N-acetylmuramoyl-tripeptide--D-alanyl-D-alanine ligase: murF.
UDPMurNAc(oyl-L-Ala-D-gamma-Glu-L-Lys-D-Ala-D-Ala) <=> MurAc(oyl-L-Ala-D-gamma-Glu-L-Lys-D-Ala-D-Ala)-diphospho-undecaprenol. UDPMurNAc(oyl-L-Ala-D-gamma-Glu-L-Lys-D-Ala-D-Ala) + di-trans,poly-cis-Undecaprenyl phosphate <=> UMP + MurAc(oyl-L-Ala-D-gamma-Glu-L-Lys-D-Ala-D-Ala)-diphospho-undecaprenol (R05629, EC 2.7.8.13). Catalysed by phospho-N-acetylmuramoyl-pentapeptide-transferase: mraY.
MurAc(oyl-L-Ala-D-gamma-Glu-L-Lys-D-Ala-D-Ala)-diphospho-undecaprenol <=> Undecaprenyl-diphospho-N-acetylmuramoyl-(N-acetylglucosamine)-L-alanyl-gamma-D-glutamyl-L-lysyl-D-alanyl-D-alanine. MurAc(oyl-L-Ala-D-gamma-Glu-L-Lys-D-Ala-D-Ala)-diphospho-undecaprenol + UDP-N-acetyl-alpha-D-glucosamine <=> Undecaprenyl-diphospho-N-acetylmuramoyl-(N-acetylglucosamine)-L-alanyl-gamma-D-glutamyl-L-lysyl-D-alanyl-D-alanine + UDP (R05662, EC 2.4.1.227). Catalysed by UDP-N-acetylglucosamine--N-acetylmuramyl-(pentapeptide) pyrophosphoryl-undecaprenol N-acetylglucosamine transferase: murG.
XTP <=> Xanthosine 5'-phosphate. XTP + H2O <=> Xanthosine 5'-phosphate + Diphosphate (R02720, EC 3.6.1.66). Catalysed by XTP/dITP diphosphohydrolase: rdgB.
Pantetheine <=> Pantetheine 4'-phosphate. ATP + Pantetheine <=> ADP + Pantetheine 4'-phosphate (R02971, EC 2.7.1.33). Catalysed by type III pantothenate kinase: coaX.
UDP-N-acetylmuramoyl-L-alanine <=> UDP-N-acetylmuramate. ATP + UDP-N-acetylmuramate + L-Alanine <=> ADP + Orthophosphate + UDP-N-acetylmuramoyl-L-alanine (R03193, EC 6.3.2.8). Catalysed by UDP-N-acetylmuramate--alanine ligase: murC (AQULUS_07000).
4-Trimethylammoniobutanal <=> 4-Trimethylammoniobutanoate. 4-Trimethylammoniobutanal + NAD+ + H2O <=> 4-Trimethylammoniobutanoate + NADH + H+ (R03283, EC 1.2.1.3). Catalysed by aldehyde dehydrogenase (NAD+): mdlD.
3'-AMP <=> Adenosine. 3'-AMP + H2O <=> Adenosine + Orthophosphate (R01562, EC 3.1.3.6). Catalysed by 5'/3'-nucleotidase: surE.
3'-UMP <=> Uridine. 3'-UMP + H2O <=> Uridine + Orthophosphate (R01877, EC 3.1.3.6). Catalysed by 5'/3'-nucleotidase: surE.
Carbamate <=> Carbamoyl phosphate. ATP + Carbamate <=> ADP + Carbamoyl phosphate (R01395, EC 6.3.5.5). Catalysed by carbamoyl-phosphate synthase large subunit: carB; carbamoyl-phosphate synthase small subunit: carA.
L-Selenocysteine <=> L-Alanine + Hydrogen selenide. L-Selenocysteine + Reduced acceptor <=> Hydrogen selenide + L-Alanine + Acceptor (R03599, EC 4.4.1.16). Catalysed by cysteine desulfurase / selenocysteine lyase: sufS_1 (AQULUS_00050), sufS_2 (AQULUS_14090).
Phylloquinone <=> Phylloquinol. Phylloquinone + NADH + H+ <=> Phylloquinol + NAD+ (R03816, EC 1.6.5.2). Catalysed by NAD(P)H dehydrogenase (quinone): ywrO; NAD(P)H dehydrogenase (quinone): pnpB, AQULUS_14920.
Glutaminyl-tRNA <=> L-Glutamyl-tRNA(Gln). Glutaminyl-tRNA + L-Glutamate + Orthophosphate + ADP <=> L-Glutamyl-tRNA(Gln) + L-Glutamine + ATP + H2O (R03905, EC 6.3.5.7). Catalysed by aspartyl-tRNA(Asn)/glutamyl-tRNA(Gln) amidotransferase subunit A: gatA_1 (AQULUS_08340); aspartyl-tRNA(Asn)/glutamyl-tRNA(Gln) amidotransferase subunit B: gatB (AQULUS_08330); aspartyl-tRNA(Asn)/glutamyl-tRNA(Gln) amidotransferase subunit C: gatC_1 (AQULUS_00790), gatC_2 (AQULUS_08350), gatC_3 (AQULUS_14370), gatC_4 (AQULUS_24480).
L-Glutamyl-tRNA(Gln) <=> L-Glutamate. ATP + L-Glutamate + tRNA(Gln) <=> AMP + Diphosphate + L-Glutamyl-tRNA(Gln) (R03651, EC 6.1.1.24). Catalysed by nondiscriminating glutamyl-tRNA synthetase: gltX_2.
3'-CMP <=> Cytidine. 3'-CMP + H2O <=> Cytidine + Orthophosphate (R02370, EC 3.1.3.6). Catalysed by 5'/3'-nucleotidase: surE.
3-Hydroxyisovaleryl-CoA <=> 3-Methylcrotonyl-CoA. 3-Hydroxyisovaleryl-CoA <=> 3-Methylcrotonyl-CoA + H2O (R04137, EC 4.2.1.17). Catalysed by 3-hydroxyacyl-CoA dehydrogenase / enoyl-CoA hydratase / 3-hydroxybutyryl-CoA epimerase: fadJ.
(2S,3S)-3-Hydroxy-2-methylbutanoyl-CoA <=> 2-Methylacetoacetyl-CoA. (2S,3S)-3-Hydroxy-2-methylbutanoyl-CoA + NAD+ <=> 2-Methylacetoacetyl-CoA + NADH + H+ (R04203, EC 1.1.1.35). Catalysed by 3-hydroxyacyl-CoA dehydrogenase / enoyl-CoA hydratase / 3-hydroxybutyryl-CoA epimerase: fadJ.
(2S,3S)-3-Hydroxy-2-methylbutanoyl-CoA <=> 2-Methylbut-2-enoyl-CoA. (2S,3S)-3-Hydroxy-2-methylbutanoyl-CoA <=> 2-Methylbut-2-enoyl-CoA + H2O (R04204, EC 4.2.1.17). Catalysed by 3-hydroxyacyl-CoA dehydrogenase / enoyl-CoA hydratase / 3-hydroxybutyryl-CoA epimerase: fadJ.
O-1-Alk-1-enyl-2-acyl-sn-glycero-3-phosphoethanolamine <=> 2-Acyl-1-(1-alkenyl)-sn-glycero-3-phosphate. O-1-Alk-1-enyl-2-acyl-sn-glycero-3-phosphoethanolamine + H2O <=> 2-Acyl-1-(1-alkenyl)-sn-glycero-3-phosphate + Ethanolamine (R07385, EC 3.1.4.4). Catalysed by phospholipase D1/2: clsA_2.
5-Hydroxyindoleacetaldehyde <=> 5-Hydroxyindoleacetate. 5-Hydroxyindoleacetaldehyde + NAD+ + H2O <=> 5-Hydroxyindoleacetate + H+ + NADH (R04903, EC 1.2.1.3). Catalysed by aldehyde dehydrogenase (NAD+): mdlD.
L-Selenocystathionine <=> Selenohomocysteine. L-Selenocystathionine + H2O <=> Selenohomocysteine + Ammonia + Pyruvate (R04941, EC 4.4.1.13). Catalysed by cysteine-S-conjugate beta-lyase: metC.
Selenohomocysteine <=> L-Selenomethionine. Selenohomocysteine + 5-Methyltetrahydropteroyltri-L-glutamate <=> L-Selenomethionine + Tetrahydropteroyltri-L-glutamate (R09365, EC 2.1.1.13). Catalysed by 5-methyltetrahydrofolate--homocysteine methyltransferase: metH.
L-Selenomethionine <=> Selenomethionyl-tRNA(Met). ATP + L-Selenomethionine + tRNA(Met) <=> AMP + Diphosphate + Selenomethionyl-tRNA(Met) (R04773, EC 6.1.1.10). Catalysed by methionyl-tRNA synthetase: metG (AQULUS_08560).
Guanosine 3'-phosphate <=> Guanosine. Guanosine 3'-phosphate + H2O <=> Guanosine + Orthophosphate (R02148, EC 3.1.3.6). Catalysed by 5'/3'-nucleotidase: surE.
trans-3-Chloroacrylic acid <=> trans-3-Chloroallyl aldehyde. trans-3-Chloroallyl aldehyde + H2O <=> trans-3-Chloroacrylic acid + 2 H+ (R05237, EC 1.2.1.3). Catalysed by aldehyde dehydrogenase (NAD+): mdlD.
trans-3-Chloroallyl aldehyde <=> trans-3-Chloro-2-propene-1-ol. trans-3-Chloro-2-propene-1-ol + NAD+ <=> trans-3-Chloroallyl aldehyde + NADH + H+ (R05233, EC 1.1.1.1). Catalysed by S-(hydroxymethyl)glutathione dehydrogenase / alcohol dehydrogenase: AQULUS_05520; alcohol dehydrogenase, propanol-preferring: adhA.
trans-3-Chloro-2-propene-1-ol <=> trans-1,3-Dichloropropene. trans-1,3-Dichloropropene + H2O <=> trans-3-Chloro-2-propene-1-ol + Hydrochloric acid (R05367, EC 3.8.1.5). Catalysed by haloalkane dehalogenase: dhaA (AQULUS_10690).
cis-3-Chloroacrylic acid <=> cis-3-Chloroallyl aldehyde. cis-3-Chloroallyl aldehyde + H2O <=> cis-3-Chloroacrylic acid + 2 H+ (R05238, EC 1.2.1.3). Catalysed by aldehyde dehydrogenase (NAD+): mdlD.
cis-3-Chloroallyl aldehyde <=> cis-3-Chloro-2-propene-1-ol. cis-3-Chloro-2-propene-1-ol + NAD+ <=> cis-3-Chloroallyl aldehyde + NADH + H+ (R05234, EC 1.1.1.1). Catalysed by S-(hydroxymethyl)glutathione dehydrogenase / alcohol dehydrogenase: AQULUS_05520; alcohol dehydrogenase, propanol-preferring: adhA.
cis-3-Chloro-2-propene-1-ol <=> cis-1,3-Dichloropropene. cis-1,3-Dichloropropene + H2O <=> cis-3-Chloro-2-propene-1-ol + Hydrochloric acid (R05368, EC 3.8.1.5). Catalysed by haloalkane dehalogenase: dhaA.
Chloroacetic acid <=> Chloroacetaldehyde. Chloroacetaldehyde + NAD+ + H2O <=> Chloroacetic acid + NADH + H+ (R05286, EC 1.2.1.3). Catalysed by aldehyde dehydrogenase (NAD+): mdlD.
2-Chloroethanol <=> 1,2-Dichloroethane. 1,2-Dichloroethane + H2O <=> 2-Chloroethanol + Hydrochloric acid (R05284, EC 3.8.1.5). Catalysed by haloalkane dehalogenase: dhaA.
Chloroacetic acid <=> Glycolate. Chloroacetic acid + H2O <=> Glycolate + Hydrochloric acid (R05287, EC 3.8.1.2). Catalysed by 2-haloacid dehalogenase: gph_2 (AQULUS_16630).
cis-2-Chloro-4-carboxymethylenebut-2-en-1,4-olide <=> 2-Chloromaleylacetate. cis-2-Chloro-4-carboxymethylenebut-2-en-1,4-olide + H2O <=> 2-Chloromaleylacetate (R05511, EC 3.1.1.45). Catalysed by carboxymethylenebutenolidase: AQULUS_02240.
L-Allothreonine <=> Glycine. L-Allothreonine <=> Glycine + Acetaldehyde (R06171, EC 4.1.2.48). Catalysed by threonine aldolase: ltaE.
4-Fluoromuconolactone <=> 2-Maleylacetate. 4-Fluoromuconolactone + H2O <=> 2-Maleylacetate + Hydrofluoric acid (R08121, EC 3.1.1.45). Catalysed by carboxymethylenebutenolidase: AQULUS_02240.
(2-Amino-1-hydroxyethyl)phosphonate <=> Glycine. (2-Amino-1-hydroxyethyl)phosphonate + Oxygen <=> Glycine + Orthophosphate (R10722, EC 1.13.11.78). Catalysed by 2-amino-1-hydroxyethylphosphonate dioxygenase (glycine-forming): AQULUS_23780.
L-Allothreonine <=> L-2-Amino-3-oxobutanoic acid. L-Allothreonine + NADP+ <=> L-2-Amino-3-oxobutanoic acid + NADPH + H+ (R10851, EC 1.1.1.381). Catalysed by 3-hydroxy acid dehydrogenase / malonic semialdehyde reductase: ydfG.
(S)-2-Aminobutanoate <=> gamma-L-Glutamyl-L-2-aminobutyrate. ATP + L-Glutamate + (S)-2-Aminobutanoate <=> ADP + Orthophosphate + gamma-L-Glutamyl-L-2-aminobutyrate (R10993, EC 6.3.2.2). Catalysed by glutamate---cysteine ligase: AQULUS_03610.
gamma-L-Glutamyl-L-2-aminobutyrate <=> Ophthalmate. ATP + gamma-L-Glutamyl-L-2-aminobutyrate + Glycine <=> ADP + Orthophosphate + Ophthalmate (R10994, EC 6.3.2.3). Catalysed by glutathione synthase: gshB.
Acyl-[acyl-carrier protein] <=> Acyl phosphate. Acyl-[acyl-carrier protein] + Orthophosphate <=> Acyl phosphate + Acyl-carrier protein (R12240, EC 2.3.1.274). Catalysed by phosphate acyltransferase: plsX (AQULUS_11330).
Acyl-[acyl-carrier protein] + Malonyl-[acyl-carrier protein] <=> 3-Oxoacyl-[acyl-carrier protein] + CO2 + Acyl-carrier protein (R02768, EC 2.3.1.179). Catalysed by 3-oxoacyl-[acyl-carrier-protein] synthase II: fabF.
1,3,4,6-Tetrachloro-1,4-cyclohexadiene + H2O <=> 2,4,5-Trichloro-2,5-cyclohexadiene-1-ol + Hydrochloric acid (R05369, EC 3.8.1.5). Catalysed by haloalkane dehalogenase: dhaA.
2,4,5-Trichloro-2,5-cyclohexadiene-1-ol + H2O <=> 2,5-Dichloro-2,5-cyclohexadiene-1,4-diol + Hydrochloric acid (R05370, EC 3.8.1.5). Catalysed by haloalkane dehalogenase: dhaA.

[Other genes on the map]
petA (AQULUS_18730): Ubiquinol-cytochrome c reductase iron-sulfur subunit [K00411; EC 7.1.1.8]
fbcH_2 (AQULUS_18720): Cytochrome b/c1 [K00412]
fbcH_1 (AQULUS_18710): Cytochrome b/c1 [K00413]
cydX (AQULUS_11750): Cytochrome bd-I ubiquinol oxidase subunit X [K00424; EC 7.1.1.7]
AQULUS_01780: hypothetical protein [K00507; EC 1.14.19.1]
AQULUS_19210: hypothetical protein [K00507; EC 1.14.19.1]
atpB (AQULUS_19870): ATP synthase subunit a [K02108]
atpF (AQULUS_19890): ATP synthase subunit b [K02109]
atpE (AQULUS_19880): ATP synthase subunit c [K02110]
atpA (AQULUS_19910): ATP synthase subunit alpha [K02111; EC 7.1.2.2, 7.2.2.1]
atpD (AQULUS_19930): ATP synthase subunit beta [K02112; EC 7.1.2.2, 7.2.2.1]
atpH (AQULUS_19900): ATP synthase subunit delta [K02113]
atpC (AQULUS_19940): ATP synthase epsilon chain [K02114]
atpG (AQULUS_19920): ATP synthase gamma chain [K02115]
ctaG_1 (AQULUS_12560): Cytochrome c oxidase assembly protein CtaG [K02258]
ctaG_2 (AQULUS_18600): Cytochrome c oxidase assembly protein CtaG [K02258]
ctaD_1 (AQULUS_12490): Cytochrome c oxidase subunit 1 [K02274; EC 7.1.1.9]
ctaD_2 (AQULUS_18610): Cytochrome c oxidase subunit 1 [K02274; EC 7.1.1.9]
ctaC_1 (AQULUS_12480): Cytochrome c oxidase subunit 2 [K02275; EC 7.1.1.9]
ctaC_2 (AQULUS_18620): Cytochrome c oxidase subunit 2 [K02275; EC 7.1.1.9]
ctaE_1 (AQULUS_12570): Cytochrome c oxidase subunit 3 [K02276; EC 7.1.1.9]
ctaE_2 (AQULUS_18590): Cytochrome c oxidase subunit 3 [K02276; EC 7.1.1.9]
cyoC (AQULUS_12920): Cytochrome bo(3) ubiquinol oxidase subunit 3 [K02299]
cyoD (AQULUS_12910): Cytochrome bo(3) ubiquinol oxidase subunit 4 [K02300]
rfaC (AQULUS_01740): Lipopolysaccharide heptosyltransferase 1 [K02841; EC 2.4.99.23]
rfaF (AQULUS_01730): ADP-heptose--LPS heptosyltransferase 2 [K02843; EC 2.4.99.24]
rfaG (AQULUS_01070): Lipopolysaccharide core biosynthesis protein RfaG [K02844; EC 2.4.1.-]
rfaP (AQULUS_01080): Lipopolysaccharide core heptose(I) kinase RfaP [K02848; EC 2.7.1.235]
ftsI (AQULUS_06940): Peptidoglycan synthase FtsI [K03587; EC 3.4.16.4]
mrcA (AQULUS_17460): Penicillin-binding protein 1A [K05366; EC 2.4.99.28, 3.4.16.4]
mrdA (AQULUS_08250): Penicillin-binding protein 2 [K05515; EC 3.4.16.4]
AQULUS_02220: hypothetical protein [K05908; EC 1.8.5.2]
dacC (AQULUS_05120): D-alanyl-D-alanine carboxypeptidase DacC [K07258; EC 3.4.16.4]
dacB (AQULUS_19470): D-alanyl-D-alanine carboxypeptidase DacB [K07259; EC 3.4.16.4, 3.4.21.-]

Name of this pathway: Metabolic pathways - Aquicella lusitana
KEGG pathway alg01100

[Modules complete in this genome]
Serine biosynthesis, glycerate-3P => serine (M00020)
C10-C20 isoprenoid biosynthesis, bacteria (M00364)
Guanine ribonucleotide biosynthesis, IMP => GDP,GTP (M00050)
Pyrimidine ribonucleotide biosynthesis, UMP => UDP/UTP,CDP/CTP (M00052)
Deoxyribonucleotide biosynthesis, ADP/GDP/CDP/UDP => dATP/dGTP/dCTP/dUTP (M00053)
beta-Oxidation, acyl-CoA synthesis (M00086)
CMP-KDO biosynthesis, ribulose-5P => CMP-KDO (M00063)
Cytochrome bd ubiquinol oxidase (M00153)
Histidine degradation, histidine => N-formiminoglutamate => glutamate (M00045)
NADH:quinone oxidoreductase, prokaryotes (M00144)
Succinate dehydrogenase, prokaryotes (M00149)
Citrate cycle, first carbon oxidation, oxaloacetate => 2-oxoglutarate (M00010)
Citrate cycle, second carbon oxidation, 2-oxoglutarate => oxaloacetate (M00011)
Glycolysis, core module involving three-carbon compounds (M00002)
PRPP biosynthesis, ribose-5P => PRPP (M00005)
Glycolysis (Embden-Meyerhof pathway), glucose => pyruvate (M00001)
Glutathione biosynthesis, glutamate => glutathione (M00118)
Citrate cycle (TCA cycle, Krebs cycle) (M00009)
Coenzyme A biosynthesis, pantothenate => CoA (M00120)
Heme biosynthesis, plants and bacteria, glutamate => heme (M00121)
Biotin biosynthesis, pimeloyl-ACP/CoA => biotin (M00123)
Cytochrome bc1 complex respiratory unit (M00151)
Cytochrome c oxidase, prokaryotes (M00155)
UDP-Glc biosynthesis, Glc => UDP-Glc (M00549)
Glycine cleavage system (M00621)
Cytochrome o ubiquinol oxidase (M00417)
F-type ATPase, prokaryotes and chloroplasts (M00157)
Fatty acid biosynthesis, initiation (M00082)
Fatty acid biosynthesis, elongation (M00083)
Pyruvate oxidation, pyruvate => acetyl-CoA (M00307)
Ketone body biosynthesis, acetyl-CoA => acetoacetate/3-hydroxybutyrate/acetone (M00088)
Phosphatidylethanolamine (PE) biosynthesis, PA => PS => PE (M00093)
dTDP-L-Rha biosynthesis, Glc-1P => dTDP-L-Rha (M00793)
Lipoic acid biosynthesis, plants and bacteria, octanoyl-ACP => dihydrolipoyl-E2/H (M00881)
Pyrimidine deoxyribonucleotide biosynthesis, UDP => dTTP (M00938)
Proline degradation, proline => glutamate (M00970)
UDP-GlcNAc biosynthesis, prokaryotes, Fru-6P => UDP-GlcNAc (M00909)
UDP-MurNAc biosynthesis, Fru-6P => UDP-MurNAc (M00995)
PreQ1 biosynthesis, GTP => 7-Aminomethyl-7-deazaguanine (M00988)
Methylcitrate cycle (M00982)
GDP-Man biosynthesis, Fru-6P => GDP-Man (M01000)
